Pathway: Vibrio cholerae infection - Vibrio anguillarum 775
KEGG pathway van05110
Organism: Vibrio anguillarum 775 (Prokaryotes > Bacteria > other Gammaproteobacteria > Vibrio)
Derived from the reference map by orthology, which does not show that the pathway is active here.
Class: Human Diseases > Infectious disease: bacterial

Interactions and regulation (reference wiring, genes placed by orthology)
  Key: -> activation, -| inhibition, => induced expression, =| repressed expression, --- binding, -+- dissociation, ..> indirect effect, -/- lost interaction, ... state change.
  VAA_02992 [hlyA] -> Cl- (phosphorylation)

Genes
  VAA_01306: Neutral protease precursor [K08604; EC 3.4.24.25]
  VAA_02992: Leukocidin S subunit [K10948]
  VAA_03085: FrpC [K10953]
